One subsystem of SRR9220652.asm1 (Gibbons-Lab/2021_microbiome_course_data), a genome-scale metabolic model of an organism or community that the file does not name: 10 reactions and 3 genes.
The model file names no subsystems; reactions are grouped by the subsystem or pathway that their identifiers have in BiGG, VMH, KEGG or MetaCyc, so a group may be only a fragment of its pathway.

- H+ + 2 Nicotinamide adenine dinucleotide phosphate - reduced + 2 4 6 Trinitrotoluene => 4 Hydroxylamino 2 6 dinitrotoluene + H2O + 2 Nicotinamide adenine dinucleotide phosphate in the cytosol. TNT nitroreductase 4 Hydroxylamino 2 6 dinitrotoluene, encoded by k141_104_28 or k141_82_59.
- 4 Hydroxylamino 2 6 dinitrotoluene + 2 4 6 trinitrotoluene Meisenheimer dihydride complex => N N bis 3 5 dinitrotolyl amine + H2O + Nitrite in the cytosol. 2 4 6 dinitrotoluene meisenheimer dihydrideTNT derived hydroxylamines condensation, spontaneous (no gene).
- N N bis 3 5 dinitrotolyl amine [cytosol] + H+ [periplasm] => N N bis 3 5 dinitrotolyl amine [extracellular space] + H+ [cytosol]. N N bis 3 5 dinitrotolyl  amine extrusion pump, no gene assigned.
- H+ + 2 Nicotinamide adenine dinucleotide - reduced + 2 4 6 Trinitrotoluene => 4 Hydroxylamino 2 6 dinitrotoluene + H2O + 2 Nicotinamide adenine dinucleotide in the cytosol. TNT nitroreductase 4 Hydroxylamino 2 6 dinitrotoluene, encoded by k141_104_28 or k141_50_3.
- H+ + 2 Nicotinamide adenine dinucleotide phosphate - reduced + 2 4 6 Trinitrotoluene => 2 Hydroxylamino 4 6 dinitrotoluene + H2O + 2 Nicotinamide adenine dinucleotide phosphate in the cytosol. TNT nitroreductase 2 Hydroxylamino 4 6 dinitrotoluene, encoded by k141_104_28.
- 2 Hydroxylamino 4 6 dinitrotoluene + 2 4 6 trinitrotoluene Meisenheimer dihydride complex => N 2 methyl 3 5 dinitrophenyl 4 methyl 3 5 dinitroaniline + H2O + Nitrite in the cytosol. 2 4 6 dinitrotoluene meisenheimer dihydrideTNT derived hydroxylamines condensation, spontaneous (no gene).
- N 2 methyl 3 5 dinitrophenyl 4 methyl 3 5 dinitroaniline [cytosol] + H+ [periplasm] => N 2 methyl 3 5 dinitrophenyl 4 methyl 3 5 dinitroaniline [extracellular space] + H+ [cytosol]. N  2 methyl 3 5 dinitrophenyl  4 methyl 3 5 dinitroaniline extrusion pump, no gene assigned.
- H+ + 2 Nicotinamide adenine dinucleotide - reduced + 2 4 6 Trinitrotoluene => 2 Hydroxylamino 4 6 dinitrotoluene + H2O + 2 Nicotinamide adenine dinucleotide in the cytosol. TNT nitroreductase 2 Hydroxylamino 4 6 dinitrotoluene, encoded by k141_104_28.
- H+ + Nicotinamide adenine dinucleotide phosphate - reduced + 2 2 4 6 Trinitrotoluene => Nicotinamide adenine dinucleotide phosphate + 2 2 4 6 Trinitrotoluene Meisenheimer monohydride complex in the cytosol. TNT nitroreductase Meisenheimer monohydride complex forming, encoded by k141_104_28.
- H+ + Nicotinamide adenine dinucleotide phosphate - reduced + 2 2 4 6 Trinitrotoluene Meisenheimer monohydride complex => Nicotinamide adenine dinucleotide phosphate + 2 2 4 6 trinitrotoluene Meisenheimer dihydride complex in the cytosol. TNT nitroreductase Meisenheimer dihydride complex forming, encoded by k141_104_28.

Subsystem: Xenobiotic tolerance